Bacteroides stercoris ATCC 43183 (cgj-tang/MAMBO_MCMC_run): Nucleotide Salvage Pathway
Organism: Bacteroides stercoris ATCC 43183
57 reactions and 26 genes.
The model file names no subsystems; reactions are grouped by the subsystem or pathway that their identifiers have in BiGG, VMH, KEGG or MetaCyc, so a group may be only a fragment of its pathway.

1. adenylate kinase, EC 2.7.4.3
   AMP + ATP ⇌ 2 ADP  (cytosol)
   Genes: 449673.7.peg.3177 [g41]

2. adentylate kinase (GTP), EC 2.7.4.3
   AMP + GTP ⇌ ADP + GDP  (cytosol)
   Genes: 449673.7.peg.3177 [g41]

3. AMP nucleosidase, EC 3.2.2.4
   AMP + Water → Adenine + alpha-D-Ribose 5-phosphate  (cytosol)
   Genes: 0000000.0.peg.1266 [g88]

4. adenine phosphoribosyltransferase, EC 2.4.2.7
   Adenine + 5-Phospho-alpha-D-ribose 1-diphosphate → AMP + Diphosphate  (cytosol)
   Genes: 0000000.0.peg.2110 [g49]

5. purine-nucleoside phosphorylase (Adenosine), EC 3.4.2.1
   Adenosine + hydrogenphosphate ⇌ Adenine + alpha-D-Ribose 1-phosphate  (cytosol)
   Genes: 0000000.0.peg.237 [g212] or 0000000.0.peg.2569 [g213]

6. purine-nucleoside phosphorylase (Deoxyadenosine), EC 3.4.2.1
   2-deoxyadenosine + hydrogenphosphate ⇌ 2-Deoxy-D-ribose 1-phosphate + Adenine  (cytosol)
   Genes: 0000000.0.peg.237 [g212] or 0000000.0.peg.2569 [g213]

7. deoxyuridine phosphorylase, EC 2.4.2.1, 2.4.2.2, 2.4.2.3
   Deoxyuridine + hydrogenphosphate ⇌ 2-Deoxy-D-ribose 1-phosphate + uracil  (cytosol)
   Genes: 0000000.0.peg.237 [g212] or 0000000.0.peg.2569 [g213]

8. purine-nucleoside phosphorylase (Deoxyguanosine), EC 3.4.2.1
   Deoxyguanosine + hydrogenphosphate ⇌ 2-Deoxy-D-ribose 1-phosphate + Guanine  (cytosol)
   Genes: 0000000.0.peg.237 [g212] or 0000000.0.peg.2569 [g213]

9. purine-nucleoside phosphorylase (Deoxyinosine), EC 3.4.2.1
   Deoxyinosine + hydrogenphosphate ⇌ 2-Deoxy-D-ribose 1-phosphate + Hypoxanthine  (cytosol)
   Genes: 0000000.0.peg.237 [g212] or 0000000.0.peg.2569 [g213]

10. hypoxanthine phosphoribosyltransferase (Hypoxanthine), EC 2.4.2.8
   Hypoxanthine + 5-Phospho-alpha-D-ribose 1-diphosphate → IMP + Diphosphate  (cytosol)
   Genes: 0000000.0.peg.3176 [g312]

11. 5'-nucleotidase (IMP), EC 3.1.3.5
   Water + IMP → Inosine + hydrogenphosphate  (cytosol)
   Genes: 0000000.0.peg.1738 [g3] or (0000000.0.peg.380 [g433] and 0000000.0.peg.381 [g434])

12. purine-nucleoside phosphorylase (Inosine), EC 3.4.2.1
   Inosine + hydrogenphosphate ⇌ Hypoxanthine + alpha-D-Ribose 1-phosphate  (cytosol)
   Genes: 0000000.0.peg.237 [g212] or 0000000.0.peg.2569 [g213]

13. purine-nucleoside phosphorylase (Guanosine), EC 3.4.2.1
   Guanosine + hydrogenphosphate ⇌ Guanine + alpha-D-Ribose 1-phosphate  (cytosol)
   Genes: 0000000.0.peg.237 [g212] or 0000000.0.peg.2569 [g213]

14. guanine phosphoribosyltransferase, EC 2.4.2.8
   Guanine + 5-Phospho-alpha-D-ribose 1-diphosphate → GMP + Diphosphate  (cytosol)
   Genes: 0000000.0.peg.3176 [g312]

15. guanylate kinase (GMP:ATP), EC 2.7.4.8
   ATP + GMP ⇌ ADP + GDP  (cytosol)
   Genes: 0000000.0.peg.2702 [g185]

16. 5'-nucleotidase (GMP), EC 3.1.3.5
   GMP + Water → Guanosine + hydrogenphosphate  (cytosol)
   Genes: 0000000.0.peg.1738 [g3] or (0000000.0.peg.380 [g433] and 0000000.0.peg.381 [g434])

17. purine-nucleoside phosphorylase (Xanthosine), EC 3.4.2.1
   hydrogenphosphate + xanthosine ⇌ alpha-D-Ribose 1-phosphate + Xanthine  (cytosol)
   Genes: 0000000.0.peg.237 [g212] or 0000000.0.peg.2569 [g213]

18. xanthine phosphoribosyltransferase, EC 2.4.2.22, 2.4.2.8
   5-Phospho-alpha-D-ribose 1-diphosphate + Xanthine → Diphosphate + Xanthosine 5'-phosphate  (cytosol)
   Genes: 0000000.0.peg.1023 [g619] or 0000000.0.peg.3176 [g312]

19. 5'-nucleotidase (XMP), EC 3.1.3.5
   Water + Xanthosine 5'-phosphate → hydrogenphosphate + xanthosine  (cytosol)
   Genes: 0000000.0.peg.1738 [g3] or (0000000.0.peg.380 [g433] and 0000000.0.peg.381 [g434])

20. uracil phosphoribosyltransferase, EC 2.4.2.9
   5-Phospho-alpha-D-ribose 1-diphosphate + uracil → Diphosphate + UMP  (cytosol)
   Genes: 0000000.0.peg.1939 [g613]

21. 5'-nucleotidase (UMP), EC 3.1.3.5
   Water + UMP → hydrogenphosphate + Uridine  (cytosol)
   Genes: 0000000.0.peg.1738 [g3] or (0000000.0.peg.380 [g433] and 0000000.0.peg.381 [g434])

22. uridine kinase (ATP:Uridine), EC 2.7.1.48
   ATP + Uridine → ADP + proton + UMP  (cytosol)
   Genes: 0000000.0.peg.1503 [g169] or 0000000.0.peg.1835 [g170]

23. UMP kinase, EC 2.7.4.14, 2.7.4.22, 2.7.4.4
   ATP + UMP ⇌ ADP + UDP  (cytosol)
   Genes: 449673.7.peg.3015 [g612]

24. uridine kinase (GTP:Uridine), EC 2.7.1.48
   GTP + Uridine → GDP + proton + UMP  (cytosol)
   Genes: 0000000.0.peg.1503 [g169] or 0000000.0.peg.1835 [g170]

25. cytidylate kinase (CMP), EC 2.7.4.14, 2.7.4.25
   ATP + CMP ⇌ ADP + CDP  (cytosol)
   Genes: 0000000.0.peg.2769 [g171] or 0000000.0.peg.2818 [g172]

26. nucleoside-diphosphate kinase (ATP:CDP), EC 3.6.1.6
   ATP + CDP ⇌ ADP + CTP  (cytosol)

27. ribonucleoside-triphosphate reductase (CTP), EC 1.17.4.2
   CTP + Reduced thioredoxin → dCTP + Water + Oxidized thioredoxin  (cytosol)
   Genes: 0000000.0.peg.686 [g531]

28. nucleoside-diphosphate kinase (ATP:dCDP), EC 2.7.4.6
   ATP + dCDP ⇌ ADP + dCTP  (cytosol)

29. cytidylate kinase (dCMP), EC 2.7.4.14
   ATP + dCMP ⇌ ADP + dCDP  (cytosol)
   Genes: 0000000.0.peg.2769 [g171] or 0000000.0.peg.2818 [g172]

30. deoxyguanylate kinase (dGMP:ATP), EC 1.14.99.25
   ATP + dGMP ⇌ ADP + dGDP  (cytosol)
   Genes: 0000000.0.peg.2702 [g185]

31. Nucleoside-diphosphate kinase (ATP:dGDP), EC 2.7.4.6
   ATP + dGDP ⇌ ADP + dGTP  (cytosol)

32. Nucleoside triphosphate tripolyhydrolase, EC 3.1.5.1
   dGTP + Water → Deoxyguanosine + triphosphate(5-)  (cytosol)
   Genes: 0000000.0.peg.2252 [g436] or 0000000.0.peg.3196 [g437]

33. nucleoside-diphosphate kinase (ATP:GDP), EC 3.4.13.3
   ATP + GDP ⇌ ADP + GTP  (cytosol)

34. nucleoside-diphosphate kinase (ATP:UDP), EC 3.6.1.6
   ATP + UDP ⇌ ADP + UTP  (cytosol)

35. ribonucleoside-triphosphate reductase (UTP), EC 1.17.4.2
   Reduced thioredoxin + UTP → dUTP + Water + Oxidized thioredoxin  (cytosol)
   Genes: 0000000.0.peg.686 [g531]

36. dUTP diphosphatase, EC 3.6.1.-, 3.6.1.23, 3.6.1.9
   dUTP + Water → dUMP + proton + Diphosphate  (cytosol)
   Genes: 0000000.0.peg.2254 [g214]

37. 5'-nucleotidase (dUMP), EC 3.1.3.5
   dUMP + Water → Deoxyuridine + hydrogenphosphate  (cytosol)
   Genes: 0000000.0.peg.1738 [g3] or 0000000.0.peg.2965 [g435] or (0000000.0.peg.380 [g433] and 0000000.0.peg.381 [g434])

38. deoxyuridine kinase (ATP:Deoxyuridine), EC 2.7.1.21
   ATP + Deoxyuridine → ADP + dUMP + proton  (cytosol)
   Genes: 0000000.0.peg.635 [g211]

39. thymidylate synthase, EC 2.1.1.45
   dUMP + 5,10-Methylenetetrahydrofolate → 7,8-Dihydrofolate + dTMP  (cytosol)
   Genes: 0000000.0.peg.2756 [g578]

40. dTMP kinase, EC 1.4.3.3
   ATP + dTMP → ADP + dTDP  (cytosol)

41. nucleoside-diphosphate kinase (ATP:dTDP), EC 3.6.1.6
   ATP + dTDP ⇌ ADP + dTTP  (cytosol)

42. 5'-nucleotidase (dTMP), EC 3.1.3.5
   dTMP + Water → hydrogenphosphate + Thymidine  (cytosol)
   Genes: 0000000.0.peg.1738 [g3] or (0000000.0.peg.380 [g433] and 0000000.0.peg.381 [g434])

43. thymidine kinase (ATP:thymidine), EC 2.7.1.145, 2.7.1.21
   ATP + Thymidine → ADP + dTMP + proton  (cytosol)
   Genes: 0000000.0.peg.635 [g211]

44. Nucleoside-diphosphate kinase (ATP:dUDP), EC 2.7.4.6
   ATP + dUDP ⇌ ADP + dUTP  (cytosol)

45. Nucleoside-diphosphate kinase (ATP:dADP), EC 2.7.4.6
   ATP + dADP ⇌ ADP + dATP  (cytosol)

46. nicotinate-nucleotide adenylyltransferase, EC 2.7.7.18
   ATP + proton + Nicotinate D-ribonucleotide → Deamino-NAD+ + Diphosphate  (cytosol)
   Genes: 0000000.0.peg.2700 [g429]

47. 5'-nucleotidase (dCMP), EC 3.1.3.5
   dCMP + Water → Deoxycytidine + hydrogenphosphate  (cytosol)
   Genes: 0000000.0.peg.1738 [g3] or (0000000.0.peg.380 [g433] and 0000000.0.peg.381 [g434])

48. deoxycytidine deaminase, EC 3.5.4.14
   Deoxycytidine + Water + proton → Deoxyuridine + Ammonium  (cytosol)
   Genes: 0000000.0.peg.711 [g168]

49. 5'-nucleotidase (CMP), EC 3.1.3.5
   CMP + Water → Cytidine + hydrogenphosphate  (cytosol)
   Genes: 0000000.0.peg.1738 [g3] or (0000000.0.peg.380 [g433] and 0000000.0.peg.381 [g434])

50. cytidine deaminase, EC 3.5.4.5
   Cytidine + Water + proton → Ammonium + Uridine  (cytosol)
   Genes: 0000000.0.peg.711 [g168]

51. ATPcytidine 5-phosphotransferase, EC 2.7.1.213, 2.7.1.48
   ATP + Cytidine → ADP + CMP + proton  (cytosol)
   Genes: 0000000.0.peg.1503 [g169] or 0000000.0.peg.1835 [g170]

52. cytidine kinase (GTP), EC 2.7.1.48
   Cytidine + GTP → CMP + GDP + proton  (cytosol)
   Genes: 0000000.0.peg.1503 [g169] or 0000000.0.peg.1835 [g170]

53. 5'-nucleotidase (dAMP), EC 3.1.3.5
   dAMP(2-) + Water → 2-deoxyadenosine + hydrogenphosphate  (cytosol)
   Genes: 0000000.0.peg.1738 [g3] or (0000000.0.peg.380 [g433] and 0000000.0.peg.381 [g434])

54. 5'-nucleotidase (AMP), EC 3.1.3.5
   AMP + Water → Adenosine + hydrogenphosphate  (cytosol)
   Genes: 0000000.0.peg.1738 [g3] or (0000000.0.peg.380 [g433] and 0000000.0.peg.381 [g434])

55. 5'-nucleotidase (dGMP), EC 3.1.3.5
   dGMP + Water → Deoxyguanosine + hydrogenphosphate  (cytosol)
   Genes: 0000000.0.peg.1738 [g3] or (0000000.0.peg.380 [g433] and 0000000.0.peg.381 [g434])

56. ribonucleoside-triphosphate reductase (ATP), EC 1.17.4.2
   ATP + Reduced thioredoxin → dATP + Water + Oxidized thioredoxin  (cytosol)
   Genes: 0000000.0.peg.686 [g531]

57. ribonucleoside-triphosphate reductase (GTP), EC 1.17.4.2
   GTP + Reduced thioredoxin → dGTP + Water + Oxidized thioredoxin  (cytosol)
   Genes: 0000000.0.peg.686 [g531]

Genes: 449673.7.peg.3177, 0000000.0.peg.2110, 0000000.0.peg.1266, 0000000.0.peg.711, 0000000.0.peg.1503, 0000000.0.peg.1835, 0000000.0.peg.2769, 0000000.0.peg.2818, 0000000.0.peg.2702, 0000000.0.peg.635, 0000000.0.peg.237, 0000000.0.peg.2569, 0000000.0.peg.2254, 0000000.0.peg.3176, 0000000.0.peg.2700, 0000000.0.peg.1738, 0000000.0.peg.2965, 0000000.0.peg.380, 0000000.0.peg.381, 0000000.0.peg.2252, 0000000.0.peg.3196, 0000000.0.peg.686, 0000000.0.peg.2756, 449673.7.peg.3015, 0000000.0.peg.1939, 0000000.0.peg.1023